Ubiquinone and other terpenoid-quinone biosynthesis in Lactobacillus acidophilus
Subsystem of Lactobacillus acidophilus strain LA1 (Tjmoutinho/Lactobacillus), a genome-scale metabolic model of Lactobacillus acidophilus. It holds 7 reactions and 2 genes.
The model file names no subsystems; reactions are grouped by the subsystem or pathway that their identifiers have in BiGG, VMH, KEGG or MetaCyc, so a group may be only a fragment of its pathway.

1. L-Tyrosine:2-oxoglutarate aminotransferase, EC 2.6.1.1, 2.6.1.5, 2.6.1.57
   2-Oxoglutarate + L-Tyrosine ⇌ L-Glutamate + p-hydroxyphenylpyruvate  (cytosol)
   Genes: 1579__SBML_DOTPSBML_DOT__peg_._716 or 1579__SBML_DOTPSBML_DOT__peg_._717

2. S-adenosyl-L-methionine:3-(all-trans-octaprenyl)benzene-1,2-diol 2-O-methyltransferase, EC 2.1.1.222
   S-Adenosyl-L-methionine + 2-Octaprenyl-6-hydroxyphenol → S-Adenosyl-homocysteine + H+ + 2-Octaprenyl-6-methoxyphenol  (cytosol)

3. rxn03397_c, EC 2.1.1.201
   S-Adenosyl-L-methionine + 2-Octaprenyl-6-methoxy-1,4-benzoquinone → S-Adenosyl-homocysteine + H+ + 2-Octaprenyl-3-methyl-6-methoxy-1,4-benzoquinone  (cytosol)

4. 2-Octaprenyl-3-methyl-6-methoxy-1,4-benzoquinone ,NADPH2:oxygen oxidoreductase, EC 1.14.13.-
   NADPH + O2 + H+ + 2-Octaprenyl-3-methyl-6-methoxy-1,4-benzoquinone → H2O + NADP + 2-Octaprenyl-3-methyl-5-hydroxy-6-methoxy-1,4-benzoquinone  (cytosol)

5. 3-demethylubiquinone-9 3-o-methyltransferase, EC 2.1.1.64
   S-Adenosyl-L-methionine + 2-Octaprenyl-3-methyl-5-hydroxy-6-methoxy-1,4-benzoquinone → S-Adenosyl-homocysteine + H+ + Ubiquinone-8  (cytosol)

6. all-trans-octaprenyl-diphosphate:4-hydroxybenzoate 3-octaprenyltransferase, EC 2.5.1.-, 2.5.1.39
   4-Hydroxybenzoate + Farnesylfarnesylgeraniol → PPi + H+ + 3-Octaprenyl-4-hydroxybenzoate  (cytosol)

7. 3-octaprenyl-4-hydroxybenzoate carboxy-lyase, EC 4.1.1.-
   H+ + 3-Octaprenyl-4-hydroxybenzoate → CO2 + 2-Octaprenylphenol  (cytosol)